AGORA 1.03 Bifidobacterium longum NCC2705: Purine synthesis
Organism: Bifidobacterium longum NCC2705
12 reactions and 10 genes.

- N6-(1,2-Dicarboxyethyl)-AMP <=> AMP + Fumarate in the cytosol. adenylsuccinate lyase (EC 4.3.2.2), encoded by 206672.9.peg.1854.
- (S)-2-[5-Amino-1-(5-phospho-D-ribosyl)imidazole-4-carboxamido]succinate <=> 5-Amino-1-(5-Phospho-D-ribosyl)imidazole-4-carboxamide + Fumarate in the cytosol. adenylosuccinate lyase (EC 4.3.2.2), encoded by 206672.9.peg.1854.
- 10-Formyltetrahydrofolate + 5-Amino-1-(5-Phospho-D-ribosyl)imidazole-4-carboxamide <=> 5-Formamido-1-(5-phospho-D-ribosyl)imidazole-4-carboxamide + 5,6,7,8-Tetrahydrofolate in the cytosol. Phosphoribosylaminoimidazolecarboxamide Formyltransferase (EC 2.1.2.3), encoded by 206672.9.peg.432.
- H2O + IMP <=> 5-Formamido-1-(5-phospho-D-ribosyl)imidazole-4-carboxamide in the cytosol. IMP Cyclohydrolase (EC 2.1.2.3, 3.5.4.10), encoded by 206672.9.peg.432.
- L-glutamine + H2O + 5-Phospho-alpha-D-ribose 1-diphosphate => L-glutamate(1-) + Diphosphate + 5-Phospho-beta-D-ribosylamine in the cytosol. Glutamine Phosphoribosyldiphosphate Amidotransferase (EC 2.4.2.14), encoded by 206672.9.peg.831.
- ATP + Glycine + 5-Phospho-beta-D-ribosylamine => ADP + N1-(5-Phospho-D-ribosyl)glycinamide + H+ + phosphate in the cytosol. phosphoribosylglycinamide synthetase, encoded by 206672.9.peg.833.
- 10-Formyltetrahydrofolate + N1-(5-Phospho-D-ribosyl)glycinamide => N2-Formyl-N1-(5-phospho-D-ribosyl)glycinamide + H+ + 5,6,7,8-Tetrahydrofolate in the cytosol. phosphoribosylglycinamide formyltransferase, irreversible, encoded by 206672.9.peg.813.
- ATP + N2-Formyl-N1-(5-phospho-D-ribosyl)glycinamide + L-glutamine + H2O => ADP + 2-(Formamido)-N1-(5-phospho-D-ribosyl)acetamidine + L-glutamate(1-) + H+ + phosphate in the cytosol. Phosphoribosylformylglycinamidine Synthase (EC 6.3.5.3), encoded by 206672.9.peg.816.
- ATP + 2-(Formamido)-N1-(5-phospho-D-ribosyl)acetamidine => ADP + 5-amino-1-(5-phospho-D-ribosyl)imidazole + 2 H+ + phosphate in the cytosol. phosphoribosylaminoimidazole synthase (EC 6.3.3.1), encoded by 206672.9.peg.832.
- 5-amino-1-(5-phospho-D-ribosyl)imidazole + ATP + Bicarbonate => 5-amino-1-(5-phospho-D-ribosyl)imidazole-4-carboxylate + ADP + H+ + phosphate in the cytosol. Phosphoribosylaminoimidazole carboxylase, encoded by 206672.9.peg.839 and 206672.9.peg.840.
- 5-amino-1-(5-phospho-D-ribosyl)imidazole-4-carboxylate + L-aspartate(1-) + ATP => (S)-2-[5-Amino-1-(5-phospho-D-ribosyl)imidazole-4-carboxamido]succinate + ADP + H+ + phosphate in the cytosol. phosphoribosylaminoimidazolesuccinocarboxamide synthase (EC 6.3.2.6), encoded by 206672.9.peg.815.
- ATP + Formate + N1-(5-Phospho-D-ribosyl)glycinamide => ADP + N2-Formyl-N1-(5-phospho-D-ribosyl)glycinamide + H+ + phosphate in the cytosol. GAR transformylase-T (EC 2.1.2, 2.1.2.-), encoded by 206672.9.peg.813.

Genes: 206672.9.peg.1854, 206672.9.peg.432, 206672.9.peg.839, 206672.9.peg.840, 206672.9.peg.813, 206672.9.peg.831, 206672.9.peg.833, 206672.9.peg.832, 206672.9.peg.815, 206672.9.peg.816